A KEGG organism pathway
Organism: Microbacterium caowuchunii (Prokaryotes > Bacteria > Actinomycetota > Microbacterium) (part 3 of 6)
Genes are placed on KEGG's reference pathway by orthology. The organism may not use every step.

[Reaction sequence 41 (genes listed for only part of it)]
5. O-Succinyl-L-homoserine <=> L-Cystathionine. O-Succinyl-L-homoserine + L-Cysteine <=> L-Cystathionine + Succinate (R03260, EC 2.5.1.48). Catalysed by cystathionine gamma-synthase: F6J84_12815.
6. From the product of step 3: L-Homoserine <=> O-Phospho-L-homoserine. Reaction R01771 (F6J84_10725), as in step 4 of reaction sequence 14.
7. O-Phospho-L-homoserine <=> L-Cystathionine. Reaction R13363. No gene is listed for this step.
8. L-Cystathionine <=> L-Homocysteine. L-Cystathionine + H2O <=> L-Homocysteine + Ammonia + Pyruvate (R01286, EC 4.4.1.13). Catalysed by cysteine-S-conjugate beta-lyase: F6J84_07330.
9. L-Homocysteine <=> L-Methionine. Reaction R00946 or R04405. No gene is listed for this step.

[Reaction sequence 42 (genes listed for only part of it)]
1. D-Glyceraldehyde 3-phosphate + Pyruvate <=> 1-Deoxy-D-xylulose 5-phosphate. Pyruvate + D-Glyceraldehyde 3-phosphate <=> 1-Deoxy-D-xylulose 5-phosphate + CO2 (R05636, EC 2.2.1.7). Catalysed by 1-deoxy-D-xylulose-5-phosphate synthase: dxs (F6J84_08180).
2. 1-Deoxy-D-xylulose 5-phosphate <=> 2-C-Methyl-D-erythritol 4-phosphate. 2-C-Methyl-D-erythritol 4-phosphate + NADP+ <=> 1-Deoxy-D-xylulose 5-phosphate + NADPH + H+ (R05688, EC 1.1.1.267). Catalysed by 1-deoxy-D-xylulose-5-phosphate reductoisomerase: F6J84_10590.
3. 2-C-Methyl-D-erythritol 4-phosphate <=> 4-(Cytidine 5'-diphospho)-2-C-methyl-D-erythritol. 2-C-Methyl-D-erythritol 4-phosphate + CTP <=> 4-(Cytidine 5'-diphospho)-2-C-methyl-D-erythritol + Diphosphate (R05633, EC 2.7.7.60). Catalysed by 2-C-methyl-D-erythritol 4-phosphate cytidylyltransferase / 2-C-methyl-D-erythritol 2,4-cyclodiphosphate synthase: F6J84_04060.
4. 4-(Cytidine 5'-diphospho)-2-C-methyl-D-erythritol <=> 2-Phospho-4-(cytidine 5'-diphospho)-2-C-methyl-D-erythritol. Reaction R05634. No gene is listed for this step.
5. 2-Phospho-4-(cytidine 5'-diphospho)-2-C-methyl-D-erythritol <=> 2-C-Methyl-D-erythritol 2,4-cyclodiphosphate. 2-Phospho-4-(cytidine 5'-diphospho)-2-C-methyl-D-erythritol <=> 2-C-Methyl-D-erythritol 2,4-cyclodiphosphate + CMP (R05637, EC 4.6.1.12). Catalysed by 2-C-methyl-D-erythritol 4-phosphate cytidylyltransferase / 2-C-methyl-D-erythritol 2,4-cyclodiphosphate synthase: F6J84_04060.
6. 2-C-Methyl-D-erythritol 2,4-cyclodiphosphate <=> 1-Hydroxy-2-methyl-2-butenyl 4-diphosphate. 2-C-Methyl-D-erythritol 2,4-cyclodiphosphate + 2 Reduced ferredoxin <=> 1-Hydroxy-2-methyl-2-butenyl 4-diphosphate + H2O + 2 Oxidized ferredoxin (R08689, EC 1.17.7.1). Catalysed by (E)-4-hydroxy-3-methylbut-2-enyl-diphosphate synthase: ispG (F6J84_10570). Alternatively: 1-Hydroxy-2-methyl-2-butenyl 4-diphosphate + H2O + Oxidized flavodoxin <=> 2-C-Methyl-D-erythritol 2,4-cyclodiphosphate + Reduced flavodoxin (R10859, EC 1.17.7.3). Catalysed by (E)-4-hydroxy-3-methylbut-2-enyl-diphosphate synthase: ispG.
7. 1-Hydroxy-2-methyl-2-butenyl 4-diphosphate <=> Isopentenyl diphosphate. 1-Hydroxy-2-methyl-2-butenyl 4-diphosphate + 2 Reduced ferredoxin + 2 H+ <=> Isopentenyl diphosphate + 2 Oxidized ferredoxin + H2O (R05884, EC 1.17.7.4). Catalysed by 4-hydroxy-3-methylbut-2-en-1-yl diphosphate reductase: F6J84_05270.
8. Isopentenyl diphosphate <=> Dimethylallyl diphosphate (R01123, EC 5.3.3.2). Catalysed by isopentenyl-diphosphate Delta-isomerase: F6J84_05825.

[Reaction sequence 43 (genes listed for only part of it)]
1. Acetyl-CoA <=> Pyruvate. Reaction R01196 or R10866. No gene is listed for this step.
2. Pyruvate <=> Phosphoenolpyruvate. Reaction R00199 or R00206. No gene is listed for this step.
3. Phosphoenolpyruvate <=> Oxaloacetate. Orthophosphate + Oxaloacetate <=> H2O + Phosphoenolpyruvate + CO2 (R00345, EC 4.1.1.31). Catalysed by phosphoenolpyruvate carboxylase: F6J84_05090.
Alternative to steps 2-3: Pyruvate <=> Oxaloacetate. ATP + Pyruvate + HCO3- <=> ADP + Orthophosphate + Oxaloacetate (R00344, EC 6.4.1.1). Catalysed by pyruvate carboxylase: F6J84_09540.
4. Oxaloacetate <=> (S)-Malate. Reaction R00342. No gene is listed for this step.
5. (S)-Malate <=> Fumarate. Reaction R01082 (F6J84_05245), as in step 9 of reaction sequence 2.
6. Fumarate <=> Succinate. Reaction R02164 (F6J84_11620, F6J84_11625, sdhC, F6J84_11615), as in step 8 of reaction sequence 2.
7. Succinate <=> Succinyl-CoA. Reaction R00405 (sucD, sucC), as in step 7 of reaction sequence 2.
8. Succinyl-CoA <=> 2-Oxoglutarate. Reaction R01197. No gene is listed for this step.
9. 2-Oxoglutarate <=> Isocitrate. Reaction R00267 (F6J84_11845), as in step 3 of reaction sequence 2.
10. Isocitrate <=> cis-Aconitate. Reaction R01900 (F6J84_08185), as in step 2 of reaction sequence 2.
11. cis-Aconitate <=> Citrate. Reaction R01325 (F6J84_08185), as in step 2 of reaction sequence 2.
12. Citrate <=> (3S)-Citryl-CoA. Reaction R01322. No gene is listed for this step.
13. (3S)-Citryl-CoA <=> Oxaloacetate + Acetyl-CoA. Reaction R00354. No gene is listed for this step.

[Reaction sequence 44 (genes listed for only part of it)]
1. L-Glutamyl-tRNA(Glu) <=> (S)-4-Amino-5-oxopentanoate. Reaction R04109 (F6J84_13785), as in step 2 of reaction sequence 38.
2. (S)-4-Amino-5-oxopentanoate <=> 5-Aminolevulinate. Reaction R02272 (hemL), as in step 3 of reaction sequence 38.
3. 5-Aminolevulinate <=> Porphobilinogen. Reaction R00036 (hemB), as in step 4 of reaction sequence 38.
4. Porphobilinogen <=> Hydroxymethylbilane. Reaction R00084 (hemC), as in step 5 of reaction sequence 38.
5. Hydroxymethylbilane <=> Uroporphyrinogen III. Reaction R03165 (F6J84_13745), as in step 6 of reaction sequence 38.
6. Uroporphyrinogen III <=> Coproporphyrinogen III. Reaction R03197 (hemE), as in step 7 of reaction sequence 38.
7. Coproporphyrinogen III <=> Coproporphyrin III. Coproporphyrinogen III + 3 Oxygen <=> Coproporphyrin III + 3 Hydrogen peroxide (R04178, EC 1.3.3.15). Catalysed by protoporphyrinogen/coproporphyrinogen III oxidase: hemG.
8. Coproporphyrin III <=> Fe-coproporphyrin III. Fe-coproporphyrin III + 2 H+ <=> Coproporphyrin III + Fe2+ (R11329, EC 4.99.1.9). Catalysed by protoporphyrin/coproporphyrin ferrochelatase: F6J84_07095.
9. Fe-coproporphyrin III <=> Heme. Reaction R11522. No gene is listed for this step.

[Reaction sequence 45 (genes listed for only part of it)]
1. Chorismate <=> Isochorismate (R01717, EC 5.4.4.2). Catalysed by menaquinone-specific isochorismate synthase: F6J84_02895.
2. Isochorismate <=> 2-Succinyl-5-enolpyruvyl-6-hydroxy-3-cyclohexene-1-carboxylate. Isochorismate + 2-Oxoglutarate <=> 2-Succinyl-5-enolpyruvyl-6-hydroxy-3-cyclohexene-1-carboxylate + CO2 (R08165, EC 2.2.1.9). Catalysed by 2-succinyl-5-enolpyruvyl-6-hydroxy-3-cyclohexene-1-carboxylate synthase: menD (F6J84_02890).
3. 2-Succinyl-5-enolpyruvyl-6-hydroxy-3-cyclohexene-1-carboxylate <=> (1R,6R)-6-Hydroxy-2-succinylcyclohexa-2,4-diene-1-carboxylate. Reaction R08166. No gene is listed for this step.
4. (1R,6R)-6-Hydroxy-2-succinylcyclohexa-2,4-diene-1-carboxylate <=> 2-Succinylbenzoate. 2-Succinylbenzoate + H2O <=> (1R,6R)-6-Hydroxy-2-succinylcyclohexa-2,4-diene-1-carboxylate (R04031, EC 4.2.1.113). Catalysed by o-succinylbenzoate synthase: F6J84_02855, menC (F6J84_13795).
5. 2-Succinylbenzoate <=> 2-Succinylbenzoyl-CoA. ATP + 2-Succinylbenzoate + CoA <=> AMP + Diphosphate + 2-Succinylbenzoyl-CoA (R04030, EC 6.2.1.26). Catalysed by o-succinylbenzoate---CoA ligase: F6J84_02870.
6. 2-Succinylbenzoyl-CoA <=> 1,4-Dihydroxy-2-naphthoyl-CoA. 2-Succinylbenzoyl-CoA <=> 1,4-Dihydroxy-2-naphthoyl-CoA + H2O (R07263, EC 4.1.3.36). Catalysed by naphthoate synthase: F6J84_02865.
7. 1,4-Dihydroxy-2-naphthoyl-CoA <=> 1,4-Dihydroxy-2-naphthoate. Reaction R07262. No gene is listed for this step.
8. 1,4-Dihydroxy-2-naphthoate + all-trans-Polyprenyl diphosphate <=> Demethylmenaquinol. all-trans-Polyprenyl diphosphate + 1,4-Dihydroxy-2-naphthoate <=> Demethylmenaquinol + Diphosphate + CO2 (R10757, EC 2.5.1.74). Catalysed by 1,4-dihydroxy-2-naphthoate polyprenyltransferase: F6J84_02875.
9. Demethylmenaquinol <=> Menaquinol. Demethylmenaquinol + S-Adenosyl-L-methionine <=> Menaquinol + S-Adenosyl-L-homocysteine (R09736, EC 2.1.1.163). Catalysed by demethylmenaquinone methyltransferase / 2-methoxy-6-polyprenyl-1,4-benzoquinol methylase: F6J84_02905.

[Reaction sequence 46 (genes listed for only part of it)]
1. Phosphoenolpyruvate + D-Erythrose 4-phosphate <=> 2-Dehydro-3-deoxy-D-arabino-heptonate 7-phosphate. Phosphoenolpyruvate + D-Erythrose 4-phosphate + H2O <=> 2-Dehydro-3-deoxy-D-arabino-heptonate 7-phosphate + Orthophosphate (R01826, EC 2.5.1.54). Catalysed by 3-deoxy-7-phosphoheptulonate synthase: F6J84_09510.
2. 2-Dehydro-3-deoxy-D-arabino-heptonate 7-phosphate <=> 3-Dehydroquinate. 2-Dehydro-3-deoxy-D-arabino-heptonate 7-phosphate <=> 3-Dehydroquinate + Orthophosphate (R03083, EC 4.2.3.4). Catalysed by 3-dehydroquinate synthase: F6J84_07915.
3. 3-Dehydroquinate <=> 3-Dehydroshikimate. 3-Dehydroquinate <=> 3-Dehydroshikimate + H2O (R03084, EC 4.2.1.10). Catalysed by 3-dehydroquinate dehydratase II: aroQ (F6J84_07895).
4. 3-Dehydroshikimate <=> Shikimate. Reaction R02413. No gene is listed for this step.
5. Shikimate <=> Shikimate 3-phosphate. ATP + Shikimate <=> ADP + Shikimate 3-phosphate (R02412, EC 2.7.1.71). Catalysed by shikimate kinase: F6J84_07920.
6. Shikimate 3-phosphate <=> 5-O-(1-Carboxyvinyl)-3-phosphoshikimate. Phosphoenolpyruvate + Shikimate 3-phosphate <=> Orthophosphate + 5-O-(1-Carboxyvinyl)-3-phosphoshikimate (R03460, EC 2.5.1.19). Catalysed by 3-phosphoshikimate 1-carboxyvinyltransferase: aroA (F6J84_10995).
7. 5-O-(1-Carboxyvinyl)-3-phosphoshikimate <=> Chorismate. 5-O-(1-Carboxyvinyl)-3-phosphoshikimate <=> Chorismate + Orthophosphate (R01714, EC 4.2.3.5). Catalysed by chorismate synthase: aroC (F6J84_07925).

[Reaction sequence 47]
1. L-Glutamine <=> Carbamoyl phosphate. Reaction R00575 (carB, carA), as in step 2 of reaction sequence 16.
2. Carbamoyl phosphate <=> N-Carbamoyl-L-aspartate. Carbamoyl phosphate + L-Aspartate <=> Orthophosphate + N-Carbamoyl-L-aspartate (R01397, EC 2.1.3.2). Catalysed by aspartate carbamoyltransferase catalytic subunit: F6J84_07865.
3. N-Carbamoyl-L-aspartate <=> (S)-Dihydroorotate. (S)-Dihydroorotate + H2O <=> N-Carbamoyl-L-aspartate (R01993, EC 3.5.2.3). Catalysed by dihydroorotase: F6J84_07860.
4. (S)-Dihydroorotate <=> Orotate. (S)-Dihydroorotate + Quinone <=> Orotate + Hydroquinone (R01868, EC 1.3.5.2). Catalysed by dihydroorotate dehydrogenase: F6J84_09360.
5. Orotate + 5-Phospho-alpha-D-ribose 1-diphosphate <=> Orotidine 5'-phosphate. Orotidine 5'-phosphate + Diphosphate <=> Orotate + 5-Phospho-alpha-D-ribose 1-diphosphate (R01870, EC 2.4.2.10). Catalysed by orotate phosphoribosyltransferase: F6J84_14455.
6. Orotidine 5'-phosphate <=> UMP. Orotidine 5'-phosphate <=> UMP + CO2 (R00965, EC 4.1.1.23). Catalysed by orotidine-5'-phosphate decarboxylase: pyrF (F6J84_07840).

[Reaction sequence 48]
1. 5-Amino-6-(1-D-ribitylamino)uracil <=> 5-Amino-5-(4-hydroxybenzyl)-6-(D-ribitylimino)-5,6-dihydrouracil. 5-Amino-6-(1-D-ribitylamino)uracil + L-Tyrosine + S-Adenosyl-L-methionine <=> 5-Amino-5-(4-hydroxybenzyl)-6-(D-ribitylimino)-5,6-dihydrouracil + Iminoglycine + L-Methionine + 5'-Deoxyadenosine (R12161, EC 2.5.1.147). Catalysed by FO synthase: cofG (F6J84_13710).
2. 5-Amino-5-(4-hydroxybenzyl)-6-(D-ribitylimino)-5,6-dihydrouracil <=> 7,8-Didemethyl-8-hydroxy-5-deazariboflavin. 5-Amino-5-(4-hydroxybenzyl)-6-(D-ribitylimino)-5,6-dihydrouracil + S-Adenosyl-L-methionine <=> 7,8-Didemethyl-8-hydroxy-5-deazariboflavin + Ammonia + L-Methionine + 5'-Deoxyadenosine (R12162, EC 4.3.1.32). Catalysed by FO synthase: cofG.
3. New starting compound: (2S)-2-Phospholactate <=> (2S)-Lactyl-2-diphospho-5'-guanosine. (2S)-2-Phospholactate + GTP <=> (2S)-Lactyl-2-diphospho-5'-guanosine + Diphosphate (R09397, EC 2.7.7.68). Catalysed by 2-phospho-L-lactate/phosphoenolpyruvate guanylyltransferase: F6J84_13725.
4. (2S)-Lactyl-2-diphospho-5'-guanosine + 7,8-Didemethyl-8-hydroxy-5-deazariboflavin <=> Coenzyme F420-0. 7,8-Didemethyl-8-hydroxy-5-deazariboflavin + (2S)-Lactyl-2-diphospho-5'-guanosine <=> Coenzyme F420-0 + GMP (R09398, EC 2.7.8.28). Catalysed by LPPG:FO 2-phospho-L-lactate transferase: cofD (F6J84_13730).
5. Coenzyme F420-0 <=> Coenzyme F420-1. Coenzyme F420-0 + GTP + L-Glutamate <=> Coenzyme F420-1 + GDP + Orthophosphate (R09399, EC 6.3.2.31). Catalysed by coenzyme F420-0:L-glutamate ligase / coenzyme F420-1:gamma-L-glutamate ligase: F6J84_03245.
6. Coenzyme F420-1 <=> Coenzyme F420. Coenzyme F420-1 + GTP + L-Glutamate <=> Coenzyme F420 + GDP + Orthophosphate (R09400, EC 6.3.2.34). Catalysed by coenzyme F420-0:L-glutamate ligase / coenzyme F420-1:gamma-L-glutamate ligase: F6J84_03245.

[Reaction sequence 49 (genes listed for only part of it)]
1. p-Xylene <=> 4-Methylbenzyl alcohol. Reaction R05288. No gene is listed for this step.
2. 4-Methylbenzyl alcohol <=> p-Tolualdehyde. 4-Methylbenzyl alcohol + NAD+ <=> p-Tolualdehyde + NADH + H+ (R05282, EC 1.1.1.90). Catalysed by aryl-alcohol dehydrogenase: F6J84_04815.
3. p-Tolualdehyde <=> Toluate. p-Tolualdehyde + NADP+ + H2O <=> Toluate + NADPH + H+ (R05289, EC 1.2.1.28). Catalysed by benzaldehyde dehydrogenase (NAD): F6J84_02560.
4. New starting compound: o-Xylene <=> 2-Methylbenzyl alcohol. Reaction R05442. No gene is listed for this step.
5. 2-Methylbenzyl alcohol <=> 2-Methylbenzaldehyde. 2-Methylbenzyl alcohol + NAD+ <=> 2-Methylbenzaldehyde + NADH + H+ (R05348, EC 1.1.1.90). Catalysed by aryl-alcohol dehydrogenase: F6J84_04815.
6. 2-Methylbenzaldehyde <=> o-Toluate. 2-Methylbenzaldehyde + NADP+ + H2O <=> o-Toluate + NADPH + H+ (R05663, EC 1.2.1.28). Catalysed by benzaldehyde dehydrogenase (NAD): F6J84_02560.
7. New starting compound: m-Xylene <=> 3-Methylbenzyl alcohol. Reaction R05443. No gene is listed for this step.
8. 3-Methylbenzyl alcohol <=> 3-Methylbenzaldehyde. 3-Methylbenzyl alcohol + NAD+ <=> 3-Methylbenzaldehyde + NADH + H+ (R05347, EC 1.1.1.90). Catalysed by aryl-alcohol dehydrogenase: F6J84_04815.
9. 3-Methylbenzaldehyde <=> m-Methylbenzoate. 3-Methylbenzaldehyde + NADP+ + H2O <=> m-Methylbenzoate + NADPH + H+ (R05664, EC 1.2.1.28). Catalysed by benzaldehyde dehydrogenase (NAD): F6J84_02560.

[Reaction sequence 50 (genes listed for only part of it)]
1. Acetyl-CoA + Oxaloacetate <=> Citrate. Reaction R00351 (F6J84_05655, F6J84_13540), as in step 1 of reaction sequence 2.
2. Citrate <=> cis-Aconitate. Reaction R01325 (F6J84_08185), as in step 2 of reaction sequence 2.
3. cis-Aconitate <=> Isocitrate. Reaction R01900 (F6J84_08185), as in step 2 of reaction sequence 2.
4. Isocitrate <=> Glyoxylate. Isocitrate <=> Succinate + Glyoxylate (R00479, EC 4.1.3.1). Catalysed by isocitrate/methylisocitrate lyase: F6J84_03250.
5. Acetyl-CoA + Glyoxylate <=> (S)-Malate. (S)-Malate + CoA <=> Acetyl-CoA + H2O + Glyoxylate (R00472, EC 2.3.3.9). Catalysed by malate synthase: aceB (F6J84_03255).
6. (S)-Malate <=> Oxaloacetate. Reaction R00342. No gene is listed for this step.

[Reaction sequence 51 (genes listed for only part of it)]
1. D-Glucose 1-phosphate <=> ADP-glucose. ATP + D-Glucose 1-phosphate <=> Diphosphate + ADP-glucose (R00948, EC 2.7.7.27). Catalysed by glucose-1-phosphate adenylyltransferase: glgC (F6J84_07415).
2. ADP-glucose <=> Amylose. Reaction R02421. No gene is listed for this step.
3. Amylose <=> Starch (R02110, EC 2.4.1.18). Catalysed by 1,4-alpha-glucan branching enzyme: glgB (F6J84_06925).
4. Starch <=> Maltodextrin. Starch + n H2O <=> (n+1) Maltodextrin (R11261, EC 3.2.1.68). Catalysed by isoamylase: glgX (F6J84_01835).
5. Maltodextrin <=> 1-alpha-D-[(1->4)-alpha-D-Glucosyl](n-1)-alpha-D-glucopyranoside (R01824, EC 5.4.99.15). Catalysed by (1->4)-alpha-D-glucan 1-alpha-D-glucosylmutase: treY (F6J84_01840).
6. 1-alpha-D-[(1->4)-alpha-D-Glucosyl](n-1)-alpha-D-glucopyranoside <=> alpha,alpha-Trehalose. 1-alpha-D-[(1->4)-alpha-D-Glucosyl](n-1)-alpha-D-glucopyranoside + H2O <=> alpha,alpha-Trehalose + Maltodextrin (R11256, EC 3.2.1.141). Catalysed by maltooligosyltrehalose trehalohydrolase: treZ (F6J84_01845).

[Reaction sequence 52 (genes listed for only part of it)]
1. L-Tryptophan <=> L-Formylkynurenine. L-Tryptophan + Oxygen <=> L-Formylkynurenine (R00678, EC 1.13.11.11). Catalysed by tryptophan 2,3-dioxygenase: kynA (F6J84_14825).
2. L-Formylkynurenine <=> L-Kynurenine. Reaction R01959. No gene is listed for this step.
3. L-Kynurenine <=> 3-Hydroxy-L-kynurenine. Reaction R01960. No gene is listed for this step.
4. 3-Hydroxy-L-kynurenine <=> 3-Hydroxyanthranilate. 3-Hydroxy-L-kynurenine + H2O <=> 3-Hydroxyanthranilate + L-Alanine (R02668, EC 3.7.1.3). Catalysed by kynureninase: F6J84_14835.
5. 3-Hydroxyanthranilate <=> 2-Amino-3-carboxymuconate semialdehyde. Reaction R02665. No gene is listed for this step.
6. 2-Amino-3-carboxymuconate semialdehyde <=> Quinolinate. Quinolinate + H2O <=> 2-Amino-3-carboxymuconate semialdehyde (R04293). Non-enzymatic.
7. Quinolinate <=> Nicotinate D-ribonucleotide. Reaction R03348 (F6J84_05520), as in step 3 of reaction sequence 20.
8. Nicotinate D-ribonucleotide <=> Deamino-NAD+. Reaction R03005 (F6J84_08810), as in step 4 of reaction sequence 20.
9. Deamino-NAD+ <=> NAD+. Reaction R00257 (F6J84_02695), as in step 5 of reaction sequence 20.

[Reaction sequence 53 (genes listed for only part of it)]
1. Chorismate <=> Anthranilate. Reaction R00985 or R00986. No gene is listed for this step.
2. Anthranilate <=> N-(5-Phospho-D-ribosyl)anthranilate. N-(5-Phospho-D-ribosyl)anthranilate + Diphosphate <=> Anthranilate + 5-Phospho-alpha-D-ribose 1-diphosphate (R01073, EC 2.4.2.18). Catalysed by anthranilate phosphoribosyltransferase: trpD (F6J84_09290).
3. N-(5-Phospho-D-ribosyl)anthranilate <=> 1-(2-Carboxyphenylamino)-1-deoxy-D-ribulose 5-phosphate (R03509, EC 5.3.1.24). Catalysed by phosphoribosyl isomerase A: priA.
4. 1-(2-Carboxyphenylamino)-1-deoxy-D-ribulose 5-phosphate <=> Indoleglycerol phosphate. 1-(2-Carboxyphenylamino)-1-deoxy-D-ribulose 5-phosphate <=> Indoleglycerol phosphate + CO2 + H2O (R03508, EC 4.1.1.48). Catalysed by indole-3-glycerol phosphate synthase: trpC (F6J84_07770).
5. Indoleglycerol phosphate <=> L-Tryptophan. L-Serine + Indoleglycerol phosphate <=> L-Tryptophan + D-Glyceraldehyde 3-phosphate + H2O (R02722, EC 4.2.1.20). Catalysed by tryptophan synthase alpha chain: F6J84_07760; tryptophan synthase beta chain: trpB (F6J84_07765).

[Reaction sequence 54 (genes listed for only part of it)]
1. Uracil <=> 5,6-Dihydrouracil. Reaction R00978 or R00977. No gene is listed for this step.
2. 5,6-Dihydrouracil <=> 3-Ureidopropionate. 5,6-Dihydrouracil + H2O <=> 3-Ureidopropionate (R02269, EC 3.5.2.2). Catalysed by dihydropyrimidinase: hydA (F6J84_01955).
3. 3-Ureidopropionate <=> beta-Alanine. 3-Ureidopropionate + H2O <=> beta-Alanine + CO2 + Ammonia (R00905, EC 3.5.1.6). Catalysed by beta-ureidopropionase: F6J84_01960; beta-ureidopropionase / N-carbamoyl-L-amino-acid hydrolase: F6J84_03610.
4. New starting compound: Thymine <=> (R)-5,6-Dihydrothymine. Reaction R01415 or R11026. No gene is listed for this step.
5. (R)-5,6-Dihydrothymine <=> (R)-3-Ureidoisobutyrate. (R)-5,6-Dihydrothymine + H2O <=> (R)-3-Ureidoisobutyrate (R03055, EC 3.5.2.2). Catalysed by dihydropyrimidinase: hydA.
6. (R)-3-Ureidoisobutyrate <=> (R)-3-Amino-2-methylpropanoate. (R)-3-Ureidoisobutyrate + H2O <=> (R)-3-Amino-2-methylpropanoate + CO2 + Ammonia (R04666, EC 3.5.1.6). Catalysed by beta-ureidopropionase: F6J84_01960; beta-ureidopropionase / N-carbamoyl-L-amino-acid hydrolase: F6J84_03610.

[Reaction sequence 55 (genes listed for only part of it)]
1. L-Valine <=> 3-Methyl-2-oxobutanoic acid. Reaction R01214 (F6J84_06360), as in step 5 of reaction sequence 3.
2. 3-Methyl-2-oxobutanoic acid <=> 2-Dehydropantoate. 5,10-Methylenetetrahydrofolate + 3-Methyl-2-oxobutanoic acid + H2O <=> Tetrahydrofolate + 2-Dehydropantoate (R01226, EC 2.1.2.11). Catalysed by 3-methyl-2-oxobutanoate hydroxymethyltransferase: panB (F6J84_13500).
3. 2-Dehydropantoate <=> (R)-Pantoate. Reaction R02472. No gene is listed for this step.
4. New starting compound: L-Aspartate <=> beta-Alanine. L-Aspartate <=> beta-Alanine + CO2 (R00489, EC 4.1.1.15). Catalysed by glutamate decarboxylase: F6J84_01100, F6J84_01570.
5. (R)-Pantoate + beta-Alanine <=> Pantothenate. ATP + (R)-Pantoate + beta-Alanine <=> AMP + Diphosphate + Pantothenate (R02473, EC 6.3.2.1). Catalysed by pantoate--beta-alanine ligase: F6J84_13510.

[Reaction sequence 56 (genes listed for only part of it)]
1. Xanthine <=> Urate. Reaction R02103 or R02107. No gene is listed for this step.
2. Urate <=> 5-Hydroxyisourate. Urate + NADH + H+ + Oxygen <=> 5-Hydroxyisourate + NAD+ + H2O (R09514, EC 1.14.13.113). Catalysed by FAD-dependent urate hydroxylase: hpxO (F6J84_09315).
3. 5-Hydroxyisourate <=> 5-Hydroxy-2-oxo-4-ureido-2,5-dihydro-1H-imidazole-5-carboxylate. 5-Hydroxyisourate + H2O <=> 5-Hydroxy-2-oxo-4-ureido-2,5-dihydro-1H-imidazole-5-carboxylate (R06601, EC 3.5.2.17). Catalysed by 5-hydroxyisourate hydrolase: uraH (F6J84_00375).
4. 5-Hydroxy-2-oxo-4-ureido-2,5-dihydro-1H-imidazole-5-carboxylate <=> (S)-Allantoin. 5-Hydroxy-2-oxo-4-ureido-2,5-dihydro-1H-imidazole-5-carboxylate <=> (S)-Allantoin + CO2 (R06604, EC 4.1.1.97). Catalysed by 2-oxo-4-hydroxy-4-carboxy-5-ureidoimidazoline decarboxylase: uraD (F6J84_00380).
5. (S)-Allantoin <=> Allantoate. (S)-Allantoin + H2O <=> Allantoate (R02425, EC 3.5.2.5). Catalysed by allantoinase: allB (F6J84_00385).
6. Allantoate <=> Urea. Reaction R02422. No gene is listed for this step.

[Reaction sequence 57 (genes listed for only part of it)]
1. GTP <=> (8S)-3',8-Cyclo-7,8-dihydroguanosine 5'-triphosphate. GTP + S-Adenosyl-L-methionine + Reduced acceptor <=> (8S)-3',8-Cyclo-7,8-dihydroguanosine 5'-triphosphate + 5'-Deoxyadenosine + L-Methionine + Acceptor (R09394, EC 4.1.99.22). Catalysed by GTP 3',8-cyclase: moaA (F6J84_03545).
2. (8S)-3',8-Cyclo-7,8-dihydroguanosine 5'-triphosphate <=> Precursor Z. (8S)-3',8-Cyclo-7,8-dihydroguanosine 5'-triphosphate + H2O <=> Precursor Z + Diphosphate (R11372, EC 4.6.1.17). Catalysed by cyclic pyranopterin monophosphate synthase: moaC (F6J84_03485).
3. Precursor Z <=> Molybdopterin. Precursor Z + 2 Thiocarboxy-[sulfur-carrier protein] <=> Molybdopterin + 2 Sulfur-carrier protein (R09395, EC 2.8.1.12). Catalysed by molybdopterin synthase catalytic subunit: F6J84_03465.
4. Molybdopterin <=> Adenylated molybdopterin. Reaction R09726. No gene is listed for this step.
5. Adenylated molybdopterin <=> Molybdoenzyme molybdenum cofactor. Adenylated molybdopterin + Molybdate <=> Molybdoenzyme molybdenum cofactor + AMP + H2O (R09735, EC 2.10.1.1). Catalysed by molybdopterin molybdotransferase: F6J84_03490.

[Reaction sequence 58]
1. L-Ornithine <=> L-Glutamate 5-semialdehyde. L-Ornithine + 2-Oxoglutarate <=> L-Glutamate 5-semialdehyde + L-Glutamate (R00667, EC 2.6.1.13). Catalysed by ornithine--oxo-acid transaminase: rocD (F6J84_13460).
2. L-Glutamate 5-semialdehyde <=> (S)-1-Pyrroline-5-carboxylate. L-Glutamate 5-semialdehyde <=> (S)-1-Pyrroline-5-carboxylate + H2O (R03314). Non-enzymatic.
3. (S)-1-Pyrroline-5-carboxylate <=> L-Proline. L-Proline + NAD+ <=> (S)-1-Pyrroline-5-carboxylate + NADH + H+ (R01248, EC 1.5.1.2). Catalysed by pyrroline-5-carboxylate reductase: F6J84_02730. Alternatively: Reaction R01251 (F6J84_02730), as in step 4 of reaction sequence 31.
4. L-Proline <=> (S)-1-Pyrroline-5-carboxylate. Reaction R01253 (F6J84_13485), as in step 1 of reaction sequence 35.

[Reaction sequence 59 (genes listed for only part of it)]
1. AMP <=> IMP. Reaction R00181. No gene is listed for this step.
2. IMP <=> Inosine. IMP + H2O <=> Inosine + Orthophosphate (R01126, EC 3.1.3.5). Catalysed by 5'-nucleotidase: F6J84_03395; 5'-nucleotidase: F6J84_14445.
3. From the substrate of step 1: AMP <=> Adenosine. AMP + H2O <=> Adenosine + Orthophosphate (R00183, EC 3.1.3.5). Catalysed by 5'-nucleotidase: F6J84_03395; 5'-nucleotidase: F6J84_14445.
4. Adenosine <=> Inosine. Adenosine + H2O <=> Inosine + Ammonia (R01560, EC 3.5.4.4). Catalysed by adenosine deaminase: add (F6J84_02780), F6J84_11545.
5. Inosine <=> Hypoxanthine. Inosine + Orthophosphate <=> Hypoxanthine + alpha-D-Ribose 1-phosphate (R01863, EC 2.4.2.1). Catalysed by purine-nucleoside phosphorylase: F6J84_11495.
6. Hypoxanthine <=> Xanthine. Reaction R01768 or R01769. No gene is listed for this step.
7. Xanthine <=> Urate. Reaction R02103 or R02107. No gene is listed for this step.

[Reaction sequence 60]
1. Chorismate <=> Prephenate (R01715, EC 5.4.99.5). Catalysed by chorismate mutase: F6J84_00255.
2. Prephenate <=> Phenylpyruvate. Prephenate <=> Phenylpyruvate + H2O + CO2 (R01373, EC 4.2.1.51). Catalysed by prephenate dehydratase: pheA (F6J84_13065).
3. Phenylpyruvate <=> L-Phenylalanine. L-Phenylalanine + 2-Oxoglutarate <=> Phenylpyruvate + L-Glutamate (R00694, EC 2.6.1.1, 2.6.1.9). Catalysed by aspartate aminotransferase: F6J84_03240; histidinol-phosphate aminotransferase: F6J84_10070, F6J84_15105.

[Reaction sequence 61]
1. Chorismate <=> Prephenate. Reaction R01715 (F6J84_00255), as in step 1 of reaction sequence 60.
2. Prephenate <=> 3-(4-Hydroxyphenyl)pyruvate. Prephenate + NAD+ <=> 3-(4-Hydroxyphenyl)pyruvate + CO2 + NADH + H+ (R01728, EC 1.3.1.12). Catalysed by prephenate dehydrogenase: F6J84_09855.
3. 3-(4-Hydroxyphenyl)pyruvate <=> L-Tyrosine. L-Tyrosine + 2-Oxoglutarate <=> 3-(4-Hydroxyphenyl)pyruvate + L-Glutamate (R00734, EC 2.6.1.1, 2.6.1.9). Catalysed by aspartate aminotransferase: F6J84_03240; histidinol-phosphate aminotransferase: F6J84_10070, F6J84_15105.

[Reaction sequence 62 (genes listed for only part of it)]
1. L-Methionine <=> S-Adenosyl-L-methionine. Orthophosphate + Diphosphate + S-Adenosyl-L-methionine <=> ATP + L-Methionine + H2O (R00177, EC 2.5.1.6). Catalysed by S-adenosylmethionine synthetase: F6J84_07825.
2. S-Adenosyl-L-methionine <=> S-Adenosyl-L-homocysteine. Reaction R04858. No gene is listed for this step.
3. S-Adenosyl-L-homocysteine <=> L-Homocysteine. S-Adenosyl-L-homocysteine + H2O <=> Adenosine + L-Homocysteine (R00192, EC 3.13.2.1). Catalysed by adenosylhomocysteinase: F6J84_11165.
4. L-Serine + L-Homocysteine <=> L-Cystathionine. L-Serine + L-Homocysteine <=> L-Cystathionine + H2O (R01290, EC 4.2.1.22). Catalysed by cystathionine beta-synthase: F6J84_12820.

[Reaction sequence 63 (genes listed for only part of it)]
1. Tetrahydrofolate <=> 5,10-Methylenetetrahydrofolate. 5,10-Methylenetetrahydrofolate + Glycine + H2O <=> Tetrahydrofolate + L-Serine (R00945, EC 2.1.2.1). Catalysed by glycine hydroxymethyltransferase: F6J84_11820.
2. 5,10-Methylenetetrahydrofolate <=> 5,10-Methenyltetrahydrofolate. 5,10-Methylenetetrahydrofolate + NADP+ <=> 5,10-Methenyltetrahydrofolate + NADPH (R01220, EC 1.5.1.5). Catalysed by methylenetetrahydrofolate dehydrogenase (NADP+) / methenyltetrahydrofolate cyclohydrolase: F6J84_11815.
3. 5,10-Methenyltetrahydrofolate <=> 10-Formyltetrahydrofolate. 5,10-Methenyltetrahydrofolate + H2O <=> 10-Formyltetrahydrofolate + H+ (R01655, EC 3.5.4.9). Catalysed by methylenetetrahydrofolate dehydrogenase (NADP+) / methenyltetrahydrofolate cyclohydrolase: F6J84_11815.
4. 10-Formyltetrahydrofolate <=> Tetrahydrofolate. Reaction R00943. No gene is listed for this step.

[Reaction sequence 64 (genes listed for only part of it)]
1. L-Histidine <=> Urocanate. L-Histidine <=> Urocanate + Ammonia (R01168, EC 4.3.1.3). Catalysed by histidine ammonia-lyase: hutH (F6J84_03600).
2. Urocanate <=> 4-Imidazolone-5-propanoate. 4-Imidazolone-5-propanoate <=> Urocanate + H2O (R02914, EC 4.2.1.49). Catalysed by urocanate hydratase: F6J84_03605.
3. 4-Imidazolone-5-propanoate <=> N-Formimino-L-glutamate. 4-Imidazolone-5-propanoate + H2O <=> N-Formimino-L-glutamate (R02288, EC 3.5.2.7). Catalysed by imidazolonepropionase: F6J84_03620.
4. N-Formimino-L-glutamate <=> N-Formyl-L-glutamate. Reaction R02286. No gene is listed for this step.
5. N-Formyl-L-glutamate <=> L-Glutamate. Reaction R00525. No gene is listed for this step.

[Reaction sequence 65 (genes listed for only part of it)]
1. Pyruvate <=> (R)-2-Methylmalate. Reaction R07399. No gene is listed for this step.
2. (R)-2-Methylmalate <=> 2-Methylmaleate. (R)-2-Methylmalate <=> 2-Methylmaleate + H2O (R03896, EC 4.2.1.35). Catalysed by 3-isopropylmalate/(R)-2-methylmalate dehydratase large subunit: leuC; 3-isopropylmalate/(R)-2-methylmalate dehydratase small subunit: leuD.
3. 2-Methylmaleate <=> D-erythro-3-Methylmalate. 2-Methylmaleate + H2O <=> D-erythro-3-Methylmalate (R03898, EC 4.2.1.35). Catalysed by 3-isopropylmalate/(R)-2-methylmalate dehydratase large subunit: leuC; 3-isopropylmalate/(R)-2-methylmalate dehydratase small subunit: leuD.
4. D-erythro-3-Methylmalate <=> 2-Oxobutanoate. 2-Oxobutanoate + CO2 + NADH + H+ <=> D-erythro-3-Methylmalate + NAD+ (R00994, EC 1.1.1.85). Catalysed by 3-isopropylmalate dehydrogenase: F6J84_06355.

[Reaction sequence 66 (genes listed for only part of it)]
1. Decaprenol phosphate + UDP-N-acetyl-D-glucosamine <=> GlcNAc-pyrophosphoryldecaprenol. UDP-N-acetyl-D-glucosamine + Decaprenol phosphate <=> UMP + GlcNAc-pyrophosphoryldecaprenol (R12075, EC 2.7.8.35). Catalysed by UDP-GlcNAc:undecaprenyl-phosphate/decaprenyl-phosphate GlcNAc-1-phosphate transferase: F6J84_10685.
2. GlcNAc-pyrophosphoryldecaprenol + dTDP-L-rhamnose <=> Rhamnosyl-N-acetyl-glucosaminyl-decaprenyl diphosphate. Reaction R12077. No gene is listed for this step.
3. Rhamnosyl-N-acetyl-glucosaminyl-decaprenyl diphosphate + UDP-alpha-D-galactofuranose <=> Glycolipid 3. UDP-alpha-D-galactofuranose + Rhamnosyl-N-acetyl-glucosaminyl-decaprenyl diphosphate <=> UDP + Glycolipid 3 (R12078, EC 2.4.1.287). Catalysed by rhamnopyranosyl-N-acetylglucosaminyl-diphospho-decaprenol beta-1,3/1,4-galactofuranosyltransferase: F6J84_11210.
4. Glycolipid 3 <=> Glycolipid 4. UDP-alpha-D-galactofuranose + Glycolipid 3 <=> UDP + Glycolipid 4 (R12079, EC 2.4.1.287). Catalysed by rhamnopyranosyl-N-acetylglucosaminyl-diphospho-decaprenol beta-1,3/1,4-galactofuranosyltransferase: F6J84_11210.
5. Glycolipid 4 <=> Glycolipid 5. Reaction R12080. No gene is listed for this step.

[Reaction sequence 67 (genes listed for only part of it)]
1. Toluene <=> Benzyl alcohol. Reaction R02550. No gene is listed for this step.
2. Benzyl alcohol <=> Benzaldehyde. Benzyl alcohol + NAD+ <=> Benzaldehyde + NADH + H+ (R01763, EC 1.1.1.90). Catalysed by aryl-alcohol dehydrogenase: F6J84_04815.
3. Benzaldehyde <=> Benzoate. Benzaldehyde + NAD+ + H2O <=> Benzoate + NADH + H+ (R01419, EC 1.2.1.28). Catalysed by benzaldehyde dehydrogenase (NAD): F6J84_02560.

[Reaction sequence 68 (genes listed for only part of it)]
1. GMP <=> Guanosine. GMP + H2O <=> Guanosine + Orthophosphate (R01227, EC 3.1.3.5). Catalysed by 5'-nucleotidase: F6J84_03395; 5'-nucleotidase: F6J84_14445.
2. Guanosine <=> Guanine. Guanosine + Orthophosphate <=> Guanine + alpha-D-Ribose 1-phosphate (R02147, EC 2.4.2.1). Catalysed by purine-nucleoside phosphorylase: F6J84_11495.
3. Guanine <=> Xanthine. Reaction R01676. No gene is listed for this step.
4. Xanthine <=> Urate. Reaction R02103 or R02107. No gene is listed for this step.

[Further reactions]
Acetoacetyl-[acp] <=> (3R)-3-Hydroxybutanoyl-[acyl-carrier protein]. (3R)-3-Hydroxybutanoyl-[acyl-carrier protein] + NADP+ <=> Acetoacetyl-[acp] + NADPH + H+ (R04533, EC 1.1.1.100). Catalysed by 3-oxoacyl-[acyl-carrier protein] reductase: F6J84_07390, F6J84_09685, F6J84_14080, F6J84_14655.
3-Oxohexanoyl-[acp] <=> (3R)-3-Hydroxyhexanoyl-[acyl-carrier protein]. (3R)-3-Hydroxyhexanoyl-[acyl-carrier protein] + NADP+ <=> 3-Oxohexanoyl-[acp] + NADPH + H+ (R04953, EC 1.1.1.100). Catalysed by 3-oxoacyl-[acyl-carrier protein] reductase: F6J84_07390, F6J84_09685, F6J84_14080, F6J84_14655.
3-Oxooctanoyl-[acp] <=> (3R)-3-Hydroxyoctanoyl-[acyl-carrier protein]. (3R)-3-Hydroxyoctanoyl-[acyl-carrier protein] + NADP+ <=> 3-Oxooctanoyl-[acp] + NADPH + H+ (R04536, EC 1.1.1.100). Catalysed by 3-oxoacyl-[acyl-carrier protein] reductase: F6J84_07390, F6J84_09685, F6J84_14080, F6J84_14655.
3-Oxodecanoyl-[acp] <=> (3R)-3-Hydroxydecanoyl-[acyl-carrier protein]. (3R)-3-Hydroxydecanoyl-[acyl-carrier protein] + NADP+ <=> 3-Oxodecanoyl-[acp] + NADPH (R04534, EC 1.1.1.100). Catalysed by 3-oxoacyl-[acyl-carrier protein] reductase: F6J84_07390, F6J84_09685, F6J84_14080, F6J84_14655.
3-Oxododecanoyl-[acp] <=> (3R)-3-Hydroxydodecanoyl-[acyl-carrier protein]. (3R)-3-Hydroxydodecanoyl-[acyl-carrier protein] + NADP+ <=> 3-Oxododecanoyl-[acp] + NADPH + H+ (R04964, EC 1.1.1.100). Catalysed by 3-oxoacyl-[acyl-carrier protein] reductase: F6J84_07390, F6J84_09685, F6J84_14080, F6J84_14655.

Name of this pathway: Metabolic pathways - Microbacterium caowuchunii
KEGG pathway mcaw01100
